One subsystem of 1055527.3 (emmamglass/PATHGENN), a genome-scale metabolic model of Helicobacter pylori ELS37: 10 reactions and 9 genes.
The model file names no subsystems; reactions are grouped by the subsystem or pathway that their identifiers have in BiGG, VMH, KEGG or MetaCyc, so a group may be only a fragment of its pathway.
Identifiers like hpe:HPELS_02295 are KEGG genes, often of other species, which seem to stand in for this genome's matching genes.

1. Hydroxymethylpyrimidine Kinase (Phosphorylating), EC 2.7.1.49
   Toxopyrimidine + ATP <-> ADP + H+ + 4-Amino-5-phosphomethyl-2-methylpyrimidine  (cytosol)
   Genes: hpe:HPELS_02295

2. Hydroxymethylpyrimidine Phosphokinase, EC 2.7.4.7
   4-Amino-5-phosphomethyl-2-methylpyrimidine + ATP <-> 4-Amino-2-methyl-5-diphosphomethylpyrimidine + ADP  (cytosol)
   Genes: hpe:HPELS_02295

3. Tmp-Ppase, EC 2.5.1.3
   H+ + 4-Methyl-5--2-phosphoethyl-thiazole + 4-Amino-2-methyl-5-diphosphomethylpyrimidine <-> PPi + Thiamine phosphate  (cytosol)
   Genes: hpe:HPELS_02300

4. Rxnqt-4191.D, EC 3.1.3.-, 3.1.3.100, 3.1.3.2
   Thiamine phosphate + H2O -> Phosphate + H+ + Thiamin  (cytosol)
   Genes: far:ABE41_002295 or psuu:Psuf_007680

5. Thiamine Pyrophosphokinase, EC 2.7.6.2
   Thiamin + ATP <-> AMP + TPP + H+  (cytosol)
   Genes: hpe:HPELS_06705

6. Thiamin Diphosphate Phosphohydrolase, EC 3.6.1.15
   H2O + TPP <-> Phosphate + H+ + Thiamine phosphate  (cytosol)
   Genes: far:ABE41_002295 or psuu:Psuf_007680

7. ATP:thiamin-phosphate phosphotransferase, EC 2.7.4.16
   ATP + Thiamine phosphate -> ADP + TPP  (cytosol)
   Genes: vpr:Vpar_1042

8. Hydroxyethylthiazole Kinase, EC 2.7.1.50
   4-Methyl-5--2-hydroxyethyl-thiazole + ATP <-> 4-Methyl-5--2-phosphoethyl-thiazole + ADP + H+  (cytosol)
   Genes: hpe:HPELS_02290

9. 1-Deoxy-D-Xylulose-5-Phosphate Synthase, EC 2.2.1.7
   Pyruvate + H+ + Glyceraldehyde3-phosphate -> 1-deoxy-D-xylulose5-phosphate + CO2  (cytosol)
   Genes: hpe:HPELS_05015

10. Thiamin Hydrolase, EC 3.5.99.2
   Toxopyrimidine + 4-Methyl-5--2-hydroxyethyl-thiazole -> H2O + Thiamin  (cytosol)
   Genes: hpe:HPELS_06680

Genes: hpe:HPELS_06705, hpe:HPELS_02295, hpe:HPELS_02290, hpe:HPELS_05015, far:ABE41_002295, psuu:Psuf_007680, hpe:HPELS_06680, vpr:Vpar_1042, hpe:HPELS_02300

Subsystem: Thiamine metabolism